Th2_Cell_SpecificModel (HelikarLab/COMO): Fatty acid oxidation (part 4 of 4)
Organism: Homo sapiens
604 reactions and 73 genes.

443. Fatty Acid Beta Oxidation Trans (C14:2->C12:2), Mitochondrial
   CoA + FAD + H2O + NAD+ + Trans5,8Tetradecadienoyl Coenzyme A => Acetyl Coenzyme A + FADH2 + H+ + NADH + Trans3,6Dodecadienoyl Coenzyme A  (mitochondrion)
   Genes: (ACADVL) and (HADHA) and (HADHB)
   Note: mitochondrial beta oxidation

444. Isomerization Trans (C12:2), Mitochondrial
   Trans3,6Dodecadienoyl Coenzyme A => Trans2,6Dodecadienoyl Coenzyme A  (mitochondrion)
   Genes: ECI1
   Note: cis-delta3->trans-delta2 isomerase

445. Fatty Acid Beta Oxidation Trans (C12:2->C10:1), Mitochondrial
   CoA + H2O + NAD+ + Trans2,6Dodecadienoyl Coenzyme A => Acetyl Coenzyme A + H+ + NADH + Trans4Decenoyl Coenzyme A  (mitochondrion)
   Genes: (ECHS1) and (HADH) and (ACAA2)
   Note: mitochondrial beta oxidation

446. Fatty Acid Beta Oxidation Trans (C10:1->C10:2), Mitochondrial
   FAD + Trans4Decenoyl Coenzyme A => Cis2Trans4Decadienoyl Coenzyme A + FADH2  (mitochondrion)
   Genes: ACADM
   Note: first cycle of mitochondrial beta oxidation.

447. Fatty Acid Beta Oxidation Trans (C10:2->C10:1), Mitochondrial
   Cis2Trans4Decadienoyl Coenzyme A + H+ + NADPH => 3-Decenoyl Coenzyme A + NADP+  (mitochondrion)
   Genes: DECR1
   Note: 2,4-dienoyl coA reductase

448. Enoyl Coenzyme A Hydratase, EC 4.2.1.17, 1.1.1.35, 1.1.1.211, 1.3.8.7, 1.3.8.8, 1.3.8.9, 2.3.1.16
   8 CoA + 6 FAD + 8 H2O + (6Z,9Z)-Octadecadienoyl Coenzyme A + 8 NAD+ => 9 Acetyl Coenzyme A + 6 FADH2 + 8 H+ + 8 NADH  (mitochondrion)
   Genes: ACAA1 or HSD17B10 or ACADVL or HADHA or ACADL or ACADM or ECHS1 or HADHB or HADH or ACAA2 or ACAD9

449. Carnitine Transferase
   CoA + 4 H+ + Linoleyl Carnitine => L-Carnitine + Linoleic Coenzyme A  (mitochondrion)

450. Beta Oxidation of Fatty Acid, EC 4.2.1.74
   5 CoA + 3 FAD + 5 H2O + Linoleic Coenzyme A + 5 NAD+ => 5 Acetyl Coenzyme A + 3 FADH2 + 5 H+ + 5 NADH + Octanoyl Coenzyme A (N-C8:0 Coenzyme A)  (mitochondrion)
   Genes: ACADM or ACADS
   Note: c18:2,n-6 -> c8:0 - 5 rounds of beta ox, lose 2 degrees of unsat - only 3 fad oxidized 4 step FAO lumped also includes EC 1.1.1.35, 1.1.1.211, 1.3.3.6, 4.2.1.17, 4.2.1.74 NJ

451. Fatty Acid Beta Oxidation (C18:2->C16:2), Mitochondrial
   CoA + FAD + H2O + Linoleic Coenzyme A + NAD+ => Acetyl Coenzyme A + FADH2 + H+ + 7,10-Hexadecadienoyl Coenzyme A + NADH  (mitochondrion)
   Genes: (ACADVL) and (HADHA) and (HADHB)
   Note: "the dehydrogenase action can also be catalyzed by ACAD9 gene(Biochemical and Biophysical Research Communications,Volume 297, Issue 4, 4 October 2002, Pages 1033-1042)."

452. Fatty Acid Beta Oxidation (C16:2->C14:2), Mitochondrial
   CoA + FAD + H2O + 7,10-Hexadecadienoyl Coenzyme A + NAD+ => Acetyl Coenzyme A + FADH2 + H+ + NADH + 5,8-Tetradecadienoyl Coenzyme A  (mitochondrion)
   Genes: (ACADVL) and (HADHA) and (HADHB)

453. Fatty Acid Beta Oxidation (C18:2->C18:2Oh), Mitochondrial
   FAD + H2O + Linoleic Coenzyme A => 3-Hydroxyoctadecadienoyl Coenzyme A + FADH2  (mitochondrion)
   Genes: (ACADVL) and (HADHA)

454. RE1516M, EC 1.3.99.13
   FAD + Linoleic Coenzyme A <=> Trans,Cis,Cis-2,9,12-Octadecatrienoyl Coenzyme A + FADH2  (mitochondrion)
   Genes: ACADL or ACOX1

455. Enoyl Coenzyme A Hydratase, EC 4.2.1.17
   Trans,Cis,Cis-2,9,12-Octadecatrienoyl Coenzyme A + H2O <=> (3S)-3-Hydroxylinoleoyl Coenzyme A  (mitochondrion)
   Genes: ECHS1 or HADHA or EHHADH or HADHB

456. 3-Hydroxyacyl Coenzyme A Dehydrogenase, EC 1.1.1.35
   (3S)-3-Hydroxylinoleoyl Coenzyme A + NAD+ => 3-Oxolinoleoyl Coenzyme A + H+ + NADH  (mitochondrion)
   Genes: HADHA or HSD17B4 or EHHADH or HADH or HSD17B10 or HADHB

457. Carnitine Transferase
   CoA + 4 H+ + Alpha-Linolenyl Carnitine => L-Carnitine + Alpha-Linolenoyl Coenzyme A  (mitochondrion)

458. Beta Oxidation of Fatty Acid, EC 4.2.1.74
   5 CoA + 2 FAD + 5 H2O + Alpha-Linolenoyl Coenzyme A + 5 NAD+ => 5 Acetyl Coenzyme A + 2 FADH2 + 5 H+ + 5 NADH + Octanoyl Coenzyme A (N-C8:0 Coenzyme A)  (mitochondrion)
   Genes: ACADM or ACADS
   Note: c18:3, n-3 -> c8:0 - 5 rounds of beta ox, lose 3 degrees of unsat - only 2 fad oxidized 4 step FAO lumped also includes EC 1.1.1.35, 1.1.1.211, 1.3.3.6, 4.2.1.17, 4.2.1.74 NJ

459. Fatty Acid Beta Oxidation (C18:3->C16:3), Mitochondrial
   CoA + FAD + H2O + Alpha-Linolenoyl Coenzyme A + NAD+ => Acetyl Coenzyme A + FADH2 + H+ + 7,10,13-Hexadecatrienoyl Coenzyme A + NADH  (mitochondrion)
   Genes: (ACADVL) and (HADHA) and (HADHB)
   Note: mitochondrial beta oxidation

460. Fatty Acid Beta Oxidation (C16:3->C14:3), Mitochondrial
   CoA + FAD + H2O + 7,10,13-Hexadecatrienoyl Coenzyme A + NAD+ => 5,8,11-Tetradecatrienoyl Coenzyme A + Acetyl Coenzyme A + FADH2 + H+ + NADH  (mitochondrion)
   Genes: (ACADVL) and (HADHA) and (HADHB)

461. Enoyl Coenzyme A Hydratase, EC 4.2.1.17, 1.1.1.35, 1.1.1.211, 1.3.8.7, 1.3.8.8, 1.3.8.9, 2.3.1.16
   8 CoA + 5 FAD + 8 H2O + Alpha-Linolenoyl Coenzyme A + 8 NAD+ => 9 Acetyl Coenzyme A + 5 FADH2 + 8 H+ + 8 NADH  (mitochondrion)
   Genes: ACAA1 or HSD17B10 or ACADVL or HADHA or ACADL or ACADM or ECHS1 or HADHB or HADH or ACAA2 or ACAD9

462. Carnitine Transferase, EC 2.3.1.21
   CoA + Gamma-Linolenoylcarnitine => L-Carnitine + Gamma-Linolenoyl Coenzyme A  (mitochondrion)

463. Malonyl Coenzyme A Decarboxylase, Mitochondrial, EC 4.1.1.9
   H+ + Malonyl Coenzyme A => Acetyl Coenzyme A + CO2  (mitochondrion)
   Genes: MLYCD
   Note: TDV (9/14/2004) added "m" to denote compartmentalization - NCD

464. Uptake of Vaccenic Acid
   ATP [cytoplasm] + CoA [cytoplasm] + Vaccenic Acid [extracellular] => AMP [cytoplasm] + 11-Octadecenoyl Coenzyme A [cytoplasm] + Diphosphate [cytoplasm]
   Genes: SLC27A1 or SLC27A2 or SLC27A3 or SLC27A4 or SLC27A5 or SLC27A6
   Note: fatty acid transport proteins mediate the uptake of long and very long chain fatty acids. These transport proteins are widely distributed and thought to possess fatty acid activating properties. May requires other proteins also.

465. Pentadecanoate Transport into the Mitochondria
   CoA + Pentadecanoylcarnitine => L-Carnitine + Pentadecanoyl Coenzyme A  (mitochondrion)

466. Palmitate:Coa Ligase (AMP-Forming), EC 6.2.1.3
   ATP + CoA + Hexadecanoate (N-C16:0) => AMP + Palmitoyl Coenzyme A (N-C16:0 Coenzyme A) + Diphosphate  (endoplasmic_reticulum)
   Genes: ACSL4 or ACSL3 or ACSBG2 or SLC27A2 or ACSL1 or ACSL6 or ACSL5

467. Palmitoyl Coenzyme A:L-Carnitine O-Palmitoyltransferase, EC 2.3.1.21
   L-Carnitine + Palmitoyl Coenzyme A (N-C16:0 Coenzyme A) <=> CoA + L-Palmitoylcarnitine  (endoplasmic_reticulum)
   Genes: (CPT1A) and (CPT2)

468. Palmitoyl Coenzyme A:L-Carnitine O-Palmitoyltransferase, EC 2.3.1.21
   Malonyl-Carnitin + CoA => L-Carnitine + H+ + Malonyl Coenzyme A  (peroxisome)
   Genes: (CPT1A) and (CPT2)

469. Production of Adipoyl Carnitine
   Adipoyl Coenzyme A + L-Carnitine <=> Adipoyl Carnitine + CoA  (peroxisome)
   Genes: CROT
   Note: alternatively peroxisomal carnitine O-octanoyltransferase may convert adipoyl coa into adipoyl carnitine and excreted out. Thioesterases and CRAT/CROT show same substrate specificty and similar Vmax and Km values, however author suggested there is no competition as they are expressed differentially in different tissues.

470. Carnitine Dimethyl Nonanoyl Transferase, Revsible, Peroxisomal, EC 2.3.1.7
   L-Carnitine + 4,8 Dimethylnonanoyl Coenzyme A <=> CoA + 4,8-Dimethylnonanoyl Carnitine  (peroxisome)
   Genes: CROT or CRAT

471. Production of Dodecanedioyl Carnitine
   Dodecanedioyl Coenzyme A + L-Carnitine <=> Dodecanedioyl Carnitine + CoA  (peroxisome)
   Genes: CROT
   Note: alternatively peroxisomal carnitine O-octanoyltransferase may convert adipoyl coa into adipoyl carnitine and excreted out. Thioesterases and CRAT/CROT show same substrate specificty and similar Vmax and Km values, however author suggested there is no competition as they are expressed differentially in different tissues.

472. Production of Sebacoyl Carnitine
   L-Carnitine + Sebacoyl Coenzyme A <=> Sebacoyl Carnitine + CoA  (peroxisome)
   Genes: CROT
   Note: alternatively peroxisomal carnitine O-octanoyltransferase may convert adipoyl coa into adipoyl carnitine and excreted out. Thioesterases and CRAT/CROT show same substrate specificty and similar Vmax and Km values, however author suggested there is no competition as they are expressed differentially in different tissues.

473. Production of Suberyl Carnitine
   L-Carnitine + Suberyl Coenzyme A <=> Suberyl Carnitine + CoA  (peroxisome)
   Genes: CROT
   Note: alternatively peroxisomal carnitine O-octanoyltransferase may convert adipoyl coa into adipoyl carnitine and excreted out. Thioesterases and CRAT/CROT show same substrate specificty and similar Vmax and Km values, however author suggested there is no competition as they are expressed differentially in different tissues.

474. Production of Succinyl Carnitine
   L-Carnitine + Succinyl Coenzyme A <=> Succinyl Carnitine + CoA  (peroxisome)
   Genes: CROT
   Note: alternatively peroxisomal carnitine O-octanoyltransferase may convert adipoyl coa into adipoyl carnitine and excreted out. Thioesterases and CRAT/CROT show same substrate specificty and similar Vmax and Km values, however author suggested there is no competition as they are expressed differentially in different tissues.

475. Malonyl Coenzyme A Decarboxylase Peroxisomal, EC 4.1.1.9
   H+ + Malonyl Coenzyme A => Acetyl Coenzyme A + CO2  (peroxisome)
   Genes: MLYCD
   Note: TDV (9/14/2004) NJ added peroxismal and cytoplasmic reactions

476. Octanoyl Coenzyme A:L-Carnitine O-Octanoyltransferase, EC 2.3.1.137
   Octanoyl Carnitine + CoA => L-Carnitine + Octanoyl Coenzyme A (N-C8:0 Coenzyme A)  (mitochondrion)

477. (5-Glutamyl)-Peptide:Amino-Acid 5-Glutamyltransferase Arachidonic Acid Metabolism, EC 2.3.2.2
   H2O + Leukotriene C4 <=> L-Glutamate + Leukotriene D4  (cytoplasm)
   Genes: ((GGT5) or GGT1 or GGTLC1 or GGT2P or LOC102724197 or GGT7 or (GGT6)) or (((GGT5) or GGT1 or GGTLC1 or GGT2P or LOC102724197 or GGT7 or (GGT6)) and (GGTLC2))

478. Long-Chain-Fatty-Acid---Coa Ligase, EC 6.2.1.3
   ATP + CoA + Hexadecenoate (N-C16:1) => AMP + Trans-Hexadec-2-Enoyl Coenzyme A + Diphosphate  (endoplasmic_reticulum)
   Genes: ACSL4 or ACSL3 or ACSBG2 or SLC27A2 or ACSL1 or ACSL6 or ACSL5

479. Long-Chain-Fatty-Acid---Coa Ligase, EC 6.2.1.3
   ATP + CoA + 8 H+ + Stearidonic Acid C18:4, N-3 => AMP + Diphosphate + Stearoyl Coenzyme A (N-C18:0 Coenzyme A)  (endoplasmic_reticulum)
   Genes: ACSL4 or ACSL3 or ACSBG2 or SLC27A2 or ACSL1 or ACSL6 or ACSL5

480. Long-Chain-Fatty-Acid---Coa Ligase, EC 6.2.1.3
   ATP + CoA + Octadecenoate (N-C18:1) => AMP + Octadecenoyl Coenzyme A (N-C18:1 Coenzyme A) + Diphosphate  (endoplasmic_reticulum)
   Genes: ACSL4 or ACSL3 or ACSBG2 or SLC27A2 or ACSL1 or ACSL6 or ACSL5

481. Long-Chain-Fatty-Acid---Coa Ligase, EC 6.2.1.3
   ATP + CoA + Linoleate => AMP + Linoleic Coenzyme A + Diphosphate  (endoplasmic_reticulum)
   Genes: ACSL4 or ACSL3 or ACSBG2 or SLC27A2 or ACSL1 or ACSL6 or ACSL5

482. Palmitoyl Coenzyme A:L-Carnitine O-Palmitoyltransferase, EC 2.3.1.21
   L-Carnitine + Linoleic Coenzyme A => CoA + Linoleyl Carnitine  (endoplasmic_reticulum)
   Genes: (CPT1A) and (CPT2)

483. Long-Chain-Fatty-Acid---Coa Ligase, EC 6.2.1.3
   ATP + CoA + Alpha-Linolenate => AMP + Gamma-Linolenoyl Coenzyme A + Diphosphate  (endoplasmic_reticulum)
   Genes: ACSL4 or ACSL3 or ACSBG2 or SLC27A2 or ACSL1 or ACSL6 or ACSL5

484. Long-Chain-Fatty-Acid---Coa Ligase, EC 6.2.1.3
   ATP + CoA + Gamma-Linolenate => AMP + Gamma-Linolenoyl Coenzyme A + Diphosphate  (endoplasmic_reticulum)
   Genes: ACSL4 or ACSL3 or ACSBG2 or SLC27A2 or ACSL1 or ACSL6 or ACSL5

485. Long-Chain-Fatty-Acid---Coa Ligase, EC 6.2.1.3
   Arachidonate + ATP + CoA => AMP + Arachidonoyl Coenzyme A + Diphosphate  (endoplasmic_reticulum)
   Genes: ACSL4 or ACSL3 or ACSBG2 or SLC27A2 or ACSL1 or ACSL6 or ACSL5

486. Palmitoyl Coenzyme A:L-Carnitine O-Palmitoyltransferase, EC 2.3.1.21
   Arachidonoyl Coenzyme A + L-Carnitine <=> C20:4 Carnitine + CoA  (endoplasmic_reticulum)
   Genes: (CPT1A) and (CPT2)

487. Long-Chain-Fatty-Acid Coenzyme A Ligase, EC 6.2.1.3
   ATP + CoA + Hexadecenoate (N-C16:1) => AMP + Palmitoleyl Coenzyme A + Diphosphate  (endoplasmic_reticulum)
   Genes: ACSL4 or ACSL3 or ACSBG2 or SLC27A2 or ACSL1 or ACSL6 or ACSL5

488. Palmitoyl Coenzyme A:L-Carnitine O-Palmitoyltransferase, EC 2.3.1.21
   L-Carnitine + Palmitoleyl Coenzyme A => CoA + Palmitoleoyl-Carnitine  (endoplasmic_reticulum)
   Genes: (CPT1A) and (CPT2)

489. Long-Chain-Fatty-Acid- Coenzyme A Ligase, EC 6.2.1.3
   ATP + CoA + Hexadecenoate (N-C16:1) => AMP + Palmitoleyl Coenzyme A + Diphosphate  (mitochondrion)
   Genes: ACSL4 or ACSL3 or ACSL1 or ACSL5 or ACSL6

490. Enoyl Coenzyme A Hydratase, EC 4.2.1.17
   Trans-2-Cis-8-Tetradecadienoyl Coenzyme A + H2O <=> (3S)-3-Hydroxy-Cis-8-Tetradecenoyl Coenzyme A  (mitochondrion)
   Genes: ECHS1 or HADHA or EHHADH or HADHB

491. 3-Hydroxyacyl Coenzyme A Dehydrogenase, EC 1.1.1.35
   (3S)-3-Hydroxy-Cis-8-Tetradecenoyl Coenzyme A + NAD+ <=> 3-Oxo-Cis-8-Tetradecenoyl Coenzyme A + H+ + NADH  (mitochondrion)
   Genes: HSD17B4 or EHHADH or HADH or HSD17B10

492. Long-Chain-Aldehyde Dehydrogenase, EC 1.2.1.48
   H2O + NAD+ + Pristanal <=> 2 H+ + NADH + Pristanic Acid  (peroxisome)

493. Fatty Acid Activation (C15), Peroxisomal
   ATP + CoA + Pristanic Acid => AMP + Diphosphate + Pristanoyl Coenzyme A  (peroxisome)
   Genes: SLC27A2
   Evidence: PMID 11591435

494. Peroxisomal Acyl Coenzyme A Thioesterase
   H2O + Pristanoyl Coenzyme A => CoA + H+ + Pristanic Acid  (peroxisome)
   Genes: ACOT2

495. RE3104, EC 3.3.2.9
   Trans-2-Cis,Cis,Cis-8,11,14-Eicosatetraenoyl Coenzyme A + H+ + NADPH <=> Dihomo-Gamma-Linolenyl Coenzyme A + NADP+  (cytoplasm)

496. Palmitoyl Coenzyme A Hydrolase, EC 3.1.2.2
   Dihomo-Gamma-Linolenyl Coenzyme A + H2O => CoA + Dihomo-Gamma-Linolenate + H+  (cytoplasm)
   Genes: ACOT7 or ACOT2 or BAAT or ACOT4 or ACOT1 or ACOT6 or LOC344967

497. Fatty-Acid- Coenzyme A Ligase, EC 6.2.1.3
   ATP + CoA + Dihomo-Gamma-Linolenate => AMP + Dihomo-Gamma-Linolenyl Coenzyme A + Diphosphate  (cytoplasm)
   Genes: ACSL1

498. RE3165
   Dihomo-Gamma-Linolenyl Coenzyme A + H+ + Malonyl Coenzyme A => 3-Oxo-Docosa-Cis,Cis,Cis-10,13,16-Trienoyl Coenzyme A + CO2 + CoA  (cytoplasm)
   Genes: ELOVL4 or ELOVL6 or ELOVL5 or ELOVL2

499. RE3166, EC 6.2.1.3
   3-Oxo-Docosa-Cis,Cis,Cis-10,13,16-Trienoyl Coenzyme A + H+ + NADPH <=> 3(S)-Hydroxy-10,13,16-All-Cis-Docosatrienoyl Coenzyme A + NADP+  (cytoplasm)

500. RE3167, EC 1.3.1.70
   3(S)-Hydroxy-10,13,16-All-Cis-Docosatrienoyl Coenzyme A <=> Trans,Cis,Cis,Cis-2,10,13,16-Docosatetraenoyl Coenzyme A + H2O  (cytoplasm)

501. RE3168, EC 5.3.3.5
   Trans,Cis,Cis,Cis-2,10,13,16-Docosatetraenoyl Coenzyme A + H+ + NADPH <=> 10Z,13Z,16Z-Docosatrienoyl Coenzyme A + NADP+  (cytoplasm)

502. Palmitoyl Coenzyme A Hydrolase, EC 3.1.2.2
   10Z,13Z,16Z-Docosatrienoyl Coenzyme A + H2O => 10Z,13Z,16Z-Docosatriynoic Acid + CoA + H+  (cytoplasm)
   Genes: ACOT7 or ACOT2 or BAAT or ACOT4 or ACOT1 or ACOT6 or LOC344967

503. Long-Chain-Fatty-Acid- Coenzyme A Ligase, EC 6.2.1.3
   ATP + CoA + Timnodonic Acid C20:5, N-3 => AMP + Diphosphate + Eicosa-5,8,11,14,17-All-Cis-Pentaenoyl Coenzyme A  (endoplasmic_reticulum)
   Genes: SLC27A2 or ACSL4 or ACSL3 or ACSL1 or ACSL5 or ACSL6
   Note: IT - fixed proton

504. Long-Chain-Fatty-Acid- Coenzyme A Ligase, EC 6.2.1.3
   ATP + CoA + 6Z,9Z,12Z,15Z,18Z,21Z-Tetracosahexaenoic Acid => AMP + Diphosphate + Tetracosa-6,9,12,15,18,21-All-Cis-Hexaenoyl Coenzyme A  (endoplasmic_reticulum)
   Genes: SLC27A2 or ACSL4 or ACSL3 or ACSL1 or ACSL5 or ACSL6
   Note: IT - fixed proton

505. RE3154
   3-Oxo-Tetracosa-9,12,15,18-All-Cis-Tetraenoyl Coenzyme A + H+ + NADPH <=> 3(S)-Hydroxy-Tetracosa-12,15,18,21-All-Cis-Tetraenoyl Coenzyme A + NADP+  (cytoplasm)

506. RE3175
   3-Oxo-Tetracosa-12,15,18,21-All-Cis-Tetraenoyl Coenzyme A + H+ + NADPH <=> 3(S)-Hydroxy-Tetracosa-12,15,18,21-All-Cis-Tetraenoyl Coenzyme A + NADP+  (cytoplasm)

507. RE3176
   3(S)-Hydroxy-Tetracosa-12,15,18,21-All-Cis-Tetraenoyl Coenzyme A <=> Trans,Cis,Cis,Cis,Cis-2,12,15,18,21-Tetracosapentaenoyl Coenzyme A + H2O  (cytoplasm)

508. RE3173
   Trans,Cis,Cis,Cis,Cis-2,12,15,18,21-Tetracosapentaenoyl Coenzyme A + H+ + NADPH <=> 12Z,15Z,18Z,21Z-Tetracosatetraenoyl Coenzyme A + NADP+  (cytoplasm)

509. Palmitoyl Coenzyme A Hydrolase, EC 3.1.2.2
   12Z,15Z,18Z,21Z-Tetracosatetraenoyl Coenzyme A + H2O => 12Z,15Z,18Z,21Z-Tetracosatetraenoic Acid + CoA + H+  (cytoplasm)
   Genes: ACOT7 or ACOT2 or BAAT or ACOT4 or ACOT1 or ACOT6 or LOC344967

510. Long-Chain-Fatty-Acid- Coenzyme A Ligase, EC 6.2.1.3
   ATP + CoA + 6Z,9Z,12Z,15Z,18Z-Tetracosapentaenoic Acid => AMP + Diphosphate + Tetracosa-6,9,12,15,18-All-Cis-Pentaenoyl Coenzyme A  (endoplasmic_reticulum)
   Genes: SLC27A2 or ACSL4 or ACSL3 or ACSL1 or ACSL5 or ACSL6
   Note: IT - fixed proton

511. Thioesterification of Suberyl Coenzyme A for Release into Cytosol
   H2O + Suberyl Coenzyme A => CoA + H+ + Suberic Acid  (peroxisome)
   Genes: ACOT8
   Note: human peroxisomal thioesterases are ACOT-4 and ACOT-8. ACOT 4 is specific for C4DC and C5DC, where as ACOT-8 catalyzes wide range of substrates. One proton added to the product for balancing

512. Activation of Sebacic Acidd
   ATP + CoA + Sebacicacid => AMP + Diphosphate + Sebacoyl Coenzyme A  (cytoplasm)
   Note: dicarboxylic coa synthetase, origin and gene not known

513. Thioesterification of Sebacoylcoa for Release into Cytosol
   H2O + Sebacoyl Coenzyme A => CoA + H+ + Sebacicacid  (peroxisome)
   Genes: ACOT8
   Note: human peroxisomal thioesterases are ACOT-4 and ACOT-8. ACOT 4 is specific for C4DC and C5DC, where as ACOT-8 catalyzes wide range of substrates. One proton added to the product for balancing

514. Carnitine Transferase, EC 2.4.99.7
   CoA + 4 H+ + 6Z,9Z,12Z,15Z-Octadecatetraenoylcarnitine => L-Carnitine + Stearidonoyl Coenzyme A  (mitochondrion)

515. Activation of Suberic Acid for Formation of Suberyl Carnitine
   ATP + CoA + Suberic Acid => AMP + Diphosphate + Suberyl Coenzyme A  (cytoplasm)
   Note: dicarboxylic coa synthetase, origin and gene not known

516. Activation of Succinate
   ATP + CoA + Succinate => AMP + Diphosphate + Succinyl Coenzyme A  (cytoplasm)
   Note: dicarboxylic coa synthetase, origin and gene not known

517. Thioesterification of Succinyl Coenzyme A for Release into Cytosol, EC 3.1.2.3
   H2O + Succinyl Coenzyme A => CoA + H+ + Succinate  (peroxisome)
   Genes: ACOT4 or ACOT8
   Note: human peroxisomal thioesterases are ACOT-4 and ACOT-8. ACOT 4 is specific for C4DC and C5DC, where as ACOT-8 catalyzes wide range of substrates. One proton added to the product for balancing

518. Hydrolysis of Tetradecadienoyl Coenzyme A to Cis-5, 8-Tetradecadienoic Acid, EC 3.1.2.2
   H2O + Tetradecadienoyl Coenzyme A => CoA + H+ + Cia-5,8, Tetradecadienoic Acid  (cytoplasm)
   Note: hydrolysis of acylCoA to release the free fatty acids. One proton added to product side for mass and element balancing.

519. Carnitine Transferase
   CoA + 4 H+ + 9Z,12Z,15Z,18Z,21Z-Tetracosapentaenoylcarnitine => L-Carnitine + (9Z,12Z,15Z,18Z,21Z)-Tetracosapentaenoyl Coenzyme A  (mitochondrion)

520. Carnitine Transferase
   CoA + 4 H+ + 6Z,9Z,12Z,15Z,18Z-Tetracosapentaenoylcarnitine => L-Carnitine + Tetracosa-6,9,12,15,18-All-Cis-Pentaenoyl Coenzyme A  (mitochondrion)

521. Carnitine Transferase, EC 3.6.1.15
   CoA + 4 H+ + 9Z,12Z,15Z,18Z-Tetracosatetraenoylcarnitine => L-Carnitine + (9Z,12Z,15Z,18Z)-Tetracosatetraenoyl Coenzyme A  (mitochondrion)

522. Carnitine Transferase
   CoA + 5Z,8Z,11Z,14Z,17Z-Eicosapentaenoylcarnitine => L-Carnitine + Eicosa-5,8,11,14,17-All-Cis-Pentaenoyl Coenzyme A  (mitochondrion)

523. Carnitine Transferase
   CoA + Tetradecenoylcarnitine(5) => L-Carnitine + Myristoyl Coenzyme A  (mitochondrion)

524. Acetyl Coenzyme A Carboxylase, EC 6.4.1.2
   Acetyl Coenzyme A + ATP + Bicarbonate => ADP + H+ + Malonyl Coenzyme A + Orthophosphate  (cytoplasm)
   Genes: ACACA or ((ACACA) and (ACACB))

525. Malonyl Coenzyme A Decarboxylase Cytoplasmic, EC 4.1.1.9
   H+ + Malonyl Coenzyme A => Acetyl Coenzyme A + CO2  (cytoplasm)
   Genes: MLYCD

526. RE3103, EC 1.13.11.31
   H+ + Gamma-Linolenoyl Coenzyme A + Malonyl Coenzyme A => 3-Oxo-Dihomo-Gama-Linolenoyl Coenzyme A + CO2 + CoA  (cytoplasm)
   Genes: ELOVL4 or ELOVL6 or ELOVL5 or ELOVL2

527. RE3110, EC 3.3.2.9
   H+ + Malonyl Coenzyme A + Stearidonoyl Coenzyme A => 3-Keto-Eicosa-8,11,14,17-All-Cis-Tetraenoyl Coenzyme A + CO2 + CoA  (cytoplasm)
   Genes: ELOVL4 or ELOVL6 or ELOVL5 or ELOVL2

528. RE3112, EC 1.13.11.34
   3-Keto-Eicosa-8,11,14,17-All-Cis-Tetraenoyl Coenzyme A + H+ + NADPH <=> 3(S)-Hydroxy-All-Cis-8,11,14,17-Eicosatetraenoyl Coenzyme A + NADP+  (cytoplasm)

529. RE3113, EC 1.2.1.36
   3(S)-Hydroxy-All-Cis-8,11,14,17-Eicosatetraenoyl Coenzyme A <=> Eicosa-2E,8Z,11Z,14Z,17Z-Pentaenoyl Coenzyme A + H2O  (cytoplasm)

530. RE3106, EC 3.3.2.9
   Eicosa-2E,8Z,11Z,14Z,17Z-Pentaenoyl Coenzyme A + H+ + NADPH <=> (8Z,11Z,14Z,17Z)-Eicosatetraenoyl Coenzyme A + NADP+  (cytoplasm)

531. Palmitoyl Coenzyme A Hydrolase, EC 3.1.2.2
   (8Z,11Z,14Z,17Z)-Eicosatetraenoyl Coenzyme A + H2O => CoA + Omega-3-Arachidonic Acid + H+  (cytoplasm)
   Genes: ACOT7 or ACOT2 or BAAT or ACOT4 or ACOT1 or ACOT6 or LOC344967

532. Fatty-Acid- Coenzyme A Ligase, EC 6.2.1.3
   ATP + CoA + Omega-3-Arachidonic Acid => AMP + (8Z,11Z,14Z,17Z)-Eicosatetraenoyl Coenzyme A + Diphosphate  (cytoplasm)
   Genes: ACSL1
   Note: rev version  so additional rxn doesn't need to be added to "unload" AA alternate to arachidonic acid (n-3 rather than n-6) NJ

533. RE3170
   (8Z,11Z,14Z,17Z)-Eicosatetraenoyl Coenzyme A + H+ + Malonyl Coenzyme A => 3-Oxo-Docosa-10,13,16,19-All-Cis-Tetraenoyl Coenzyme A + CO2 + CoA  (cytoplasm)
   Genes: ELOVL4 or ELOVL6 or ELOVL5 or ELOVL2

534. RE3171, EC 1.3.3.6
   3-Oxo-Docosa-10,13,16,19-All-Cis-Tetraenoyl Coenzyme A + H+ + NADPH <=> 3(S)-Hydroxy-Docosa-10,13,16,19-All-Cis-Tetraenoyl Coenzyme A + NADP+  (cytoplasm)

535. RE3172, EC 6.2.1.3
   3(S)-Hydroxy-Docosa-10,13,16,19-All-Cis-Tetraenoyl Coenzyme A <=> Trans,Cis,Cis,Cis,Cis-2,10,13,16,19-Docosapentaenoyl Coenzyme A + H2O  (cytoplasm)

536. RE3169, EC 4.2.1.17
   Trans,Cis,Cis,Cis,Cis-2,10,13,16,19-Docosapentaenoyl Coenzyme A + H+ + NADPH <=> 10Z,13Z,16Z,19Z-Docosatetraenoyl Coenzyme A + NADP+  (cytoplasm)

537. Palmitoyl Coenzyme A Hydrolase, EC 3.1.2.2
   10Z,13Z,16Z,19Z-Docosatetraenoyl Coenzyme A + H2O => 10Z,13Z,16Z,19Z-Docosatetraenoic Acid + CoA + H+  (cytoplasm)
   Genes: ACOT7 or ACOT2 or BAAT or ACOT4 or ACOT1 or ACOT6 or LOC344967

538. RE3174
   10Z,13Z,16Z,19Z-Docosatetraenoyl Coenzyme A + H+ + Malonyl Coenzyme A => 3-Oxo-Tetracosa-12,15,18,21-All-Cis-Tetraenoyl Coenzyme A + CO2 + CoA  (cytoplasm)
   Genes: ELOVL4 or ELOVL6 or ELOVL5 or ELOVL2

539. RE3120
   H+ + Malonyl Coenzyme A + Eicosa-5,8,11,14,17-All-Cis-Pentaenoyl Coenzyme A => 3-Oxo-Docosa-7,10,13,16,19-All-Cis-Pentaenoyl Coenzyme A + CO2 + CoA  (cytoplasm)
   Genes: ELOVL4 or ELOVL6 or ELOVL5 or ELOVL2

540. RE3121, EC 6.2.1.3
   3-Oxo-Docosa-7,10,13,16,19-All-Cis-Pentaenoyl Coenzyme A + H+ + NADPH <=> 3(S)-Hydroxy-Docosa-7,10,13,16,19-All-Cis-Pentaenoyl Coenzyme A + NADP+  (cytoplasm)

541. RE3122, EC 6.2.1.24
   3(S)-Hydroxy-Docosa-7,10,13,16,19-All-Cis-Pentaenoyl Coenzyme A <=> 2-Trans-7,10,13,16,19-All-Cis-Docosahexaenoyl Coenzyme A + H2O  (cytoplasm)

542. RE3119
   2-Trans-7,10,13,16,19-All-Cis-Docosahexaenoyl Coenzyme A + H+ + NADPH <=> Docosa-7,10,13,16,19-All-Cis-Pentaenoyl Coenzyme A + NADP+  (cytoplasm)

543. Palmitoyl Coenzyme A Hydrolase, EC 3.1.2.2
   Docosa-7,10,13,16,19-All-Cis-Pentaenoyl Coenzyme A + H2O => Docosapentaenoic Acid + CoA + H+  (cytoplasm)
   Genes: ACOT7 or ACOT2 or BAAT or ACOT4 or ACOT1 or ACOT6 or LOC344967

544. Fatty-Acid- Coenzyme A Ligase, EC 6.2.1.3
   ATP + Docosapentaenoic Acid + CoA => AMP + Docosa-7,10,13,16,19-All-Cis-Pentaenoyl Coenzyme A + Diphosphate  (cytoplasm)
   Genes: ACSL1

545. RE3151, EC 1.1.1.145
   Arachidonoyl Coenzyme A + H+ + Malonyl Coenzyme A => 3-Oxo-Docosa-7,10,13,16-All-Cis-Tetraenoyl Coenzyme A + CO2 + CoA  (cytoplasm)
   Genes: ELOVL4 or ELOVL6 or ELOVL5 or ELOVL2

546. RE3152, EC 1.1.1.145
   3-Oxo-Docosa-7,10,13,16-All-Cis-Tetraenoyl Coenzyme A + H+ + NADPH <=> 3(S)-Hydroxy-Docosa-7,10,13,16-All-Cis-Tetraenoyl Coenzyme A + NADP+  (cytoplasm)

547. RE3153
   3(S)-Hydroxy-Docosa-7,10,13,16-All-Cis-Tetraenoyl Coenzyme A <=> 2E,7Z,10Z,13Z,16Z-Docosapentaenoyl Coenzyme A + H2O  (cytoplasm)

548. RE3161
   H+ + Linoleic Coenzyme A + Malonyl Coenzyme A => 3-Oxoeicosa-Cis,Cis-11,14-Dienoyl Coenzyme A + CO2 + CoA  (cytoplasm)
   Genes: ELOVL4 or ELOVL6 or ELOVL5 or ELOVL2

549. RE3162
   3-Oxoeicosa-Cis,Cis-11,14-Dienoyl Coenzyme A + H+ + NADPH <=> (3S)-Hydroxy-Eicosa-Cis,Cis-11,14-Dienoyl Coenzyme A + NADP+  (cytoplasm)

550. RE3163
   (3S)-Hydroxy-Eicosa-Cis,Cis-11,14-Dienoyl Coenzyme A <=> Trans,Cis,Cis-2,11,14-Eicosatrienoyl Coenzyme A + H2O  (cytoplasm)

551. Hydrolysis of Trans, Cis, Cis-2, 11, 14-Eicosatrienoyl Coenzyme A to Trans, Cis, Cis-2, 11, 14-Eicosatrienoic Acid, EC 3.1.2.2
   Trans,Cis,Cis-2,11,14-Eicosatrienoyl Coenzyme A + H2O => CoA + Trans,Cis,Cis-2,11,14-Eicosatrienoic Acid + H+  (cytoplasm)
   Genes: ACOT1 or ACOT7 or ACOT11 or ACOT13
   Note: Acyl-CoA thioesterases are a group of enzymes that catalyze the hydrolysis of acyl-CoAs to the free fatty acid and coenzyme A (CoASH), providing the potential to regulate intracellular levels of acyl-CoAs, free fatty acids and CoASH. These enzymes are localized in almost all cellular compartments such as endoplasmic reticulum, cytosol, mitochondrial and peroxisomes. Acyl-CoA thioesterases are highly regulated by peroxisome proliferator-activated receptors (PPARs), and other nutritional factors, which has led to the conclusion that they are involved in lipid metabolism. Cellular locations of th

552. RE3164
   Trans,Cis,Cis-2,11,14-Eicosatrienoyl Coenzyme A + H+ + NADPH <=> (11Z,14Z)-Icosadienoyl Coenzyme A + NADP+  (cytoplasm)

553. Acylcoa Hydrolase, Cis, Cis-11, 14-Eicosadienoyl Coenzyme A, EC 3.1.2.2
   (11Z,14Z)-Icosadienoyl Coenzyme A + H2O => CoA + Cis,Cis-11,14-Eicosadienoic Acid + H+  (cytoplasm)
   Note: hydrolysis of acylCoA to release the free fatty acids. One proton added to product side for mass and element balancing.

554. Palmitoyl Coenzyme A Hydrolase, EC 3.1.2.2
   (11Z,14Z)-Icosadienoyl Coenzyme A + H2O => 11Z,14Z-Eicosadienoic Acid + CoA + H+  (cytoplasm)
   Genes: ACOT7 or ACOT2 or BAAT or ACOT4 or ACOT1 or ACOT6 or LOC344967

555. Electron Transfer Flavoprotein
   Electron Transfer Flavoprotein Oxidized + FADH2 => Electron Transfer Flavoprotein Reduced + FAD  (mitochondrion)
   Genes: (ETFB) and (ETFA)
   Note: TV (5/4/05) Voet p.571

556. Electron Transfer Flavoprotein-Ubiquinone Oxidoreductase, EC 1.5.5.1
   Electron Transfer Flavoprotein Reduced + Ubiquinone-10 => Electron Transfer Flavoprotein Oxidized + Ubiquinol-10  (mitochondrion)
   Genes: ETFDH
   Note: TV Ruzicka F, JBC, 1977

557. Fatty-Acid- Coenzyme A Ligase, EC 6.2.1.3
   ATP + CoA + Pentadecanoic Acid => AMP + Diphosphate + Pentadecanoyl Coenzyme A  (cytoplasm)
   Genes: ACSL4 or ACSL1 or ACSL3

558. Palmitoyl Coenzyme A Hydrolase, EC 3.1.2.2
   H2O + Pentadecanoyl Coenzyme A => CoA + H+ + Pentadecanoic Acid  (cytoplasm)
   Genes: ACOT7 or ACOT2 or BAAT or ACOT4 or ACOT1 or ACOT6 or LOC344967

559. C160 Fatty Acid Activation, EC 6.2.1.3
   ATP + CoA + Hexadecanoate (N-C16:0) => AMP + Palmitoyl Coenzyme A (N-C16:0 Coenzyme A) + Diphosphate  (cytoplasm)
   Genes: ACSL3 or ACSL5 or ACSL1 or ACSL4 or ACSBG2
   Note: TV catalyzed by acyl-CoA synthetases

560. Hydrolysis of Hexadecenoyl Coenzyme A (N-C16:1CoA) to Hexadecanoate, EC 3.1.2.2
   H2O + Palmitoyl Coenzyme A (N-C16:0 Coenzyme A) => CoA + H+ + Hexadecanoate (N-C16:0)  (cytoplasm)
   Note: hydrolysis of acylCoA to release the free fatty acids. One proton added to product side for mass and element balancing.

561. Fatty-Acid- Coenzyme A Ligase (Hexadecenoate), EC 3.1.2.14
   ATP + CoA + Hexadecenoate (N-C16:1) => AMP + Palmitoleyl Coenzyme A + Diphosphate  (cytoplasm)
   Genes: ACSL1 or ACSBG2

562. Palmitoyl Coenzyme A Hydrolase, EC 3.1.2.2
   H2O + Palmitoleyl Coenzyme A => CoA + H+ + Hexadecenoate (N-C16:1)  (cytoplasm)
   Genes: ACOT7 or ACOT2 or BAAT or ACOT4 or ACOT1 or ACOT6 or LOC344967

563. Long-Chain-Fatty-Acid---Coa Ligase, EC 6.2.1.3
   ATP + CoA + Hexadecenoate (N-C16:1) => AMP + Trans-Hexadec-2-Enoyl Coenzyme A + Diphosphate  (cytoplasm)
   Genes: ACSL4 or ACSL3 or ACSBG2 or SLC27A2 or ACSL1 or ACSL6 or ACSL5

564. Fatty-Acid- Coenzyme A Ligase, EC 6.2.1.3
   ATP + CoA + Margaric Acid => AMP + Heptadecanoyl Coenzyme A + Diphosphate  (cytoplasm)
   Genes: ACSL4 or ACSL1 or ACSL3

565. Palmitoyl Coenzyme A Hydrolase, EC 3.1.2.2
   H2O + Heptadecanoyl Coenzyme A => CoA + H+ + Margaric Acid  (cytoplasm)
   Genes: ACOT7 or ACOT2 or BAAT or ACOT4 or ACOT1 or ACOT6 or LOC344967

566. Fatty-Acid- Coenzyme A Ligase, EC 6.2.1.3
   ATP + CoA + Linoleate => AMP + Linoleic Coenzyme A + Diphosphate  (cytoplasm)
   Genes: ACSL1 or ACSL4 or ACSBG2 or ACSL3

567. Palmitoyl Coenzyme A Hydrolase, EC 3.1.2.2
   H2O + Linoleic Coenzyme A => CoA + H+ + Linoleate  (cytoplasm)
   Genes: ACOT7 or ACOT2 or BAAT or ACOT4 or ACOT1 or ACOT6 or LOC344967

568. Fatty-Acid- Coenzyme A Ligase, EC 6.2.1.3
   ATP + CoA + Linoelaidic Acid (All Trans C18:2) => AMP + (6Z,9Z)-Octadecadienoyl Coenzyme A + Diphosphate  (cytoplasm)
   Genes: ACSL1

569. Palmitoyl Coenzyme A Hydrolase, EC 3.1.2.2
   H2O + (6Z,9Z)-Octadecadienoyl Coenzyme A => CoA + H+ + Linoelaidic Acid (All Trans C18:2)  (cytoplasm)
   Genes: ACOT7 or ACOT2 or BAAT or ACOT4 or ACOT1 or ACOT6 or LOC344967

570. Fatty-Acid- Coenzyme A Ligase, EC 6.2.1.3
   ATP + CoA + Gamma-Linolenate => AMP + Gamma-Linolenoyl Coenzyme A + Diphosphate  (cytoplasm)
   Genes: ACSL1 or ACSL4 or ACSL3 or ACSBG2 or ACSL6 or ACSL5

571. Palmitoyl Coenzyme A Hydrolase, EC 3.1.2.2
   H2O + Gamma-Linolenoyl Coenzyme A => CoA + H+ + Gamma-Linolenate  (cytoplasm)
   Genes: ACOT7 or ACOT2 or BAAT or ACOT4 or ACOT1 or ACOT6 or LOC344967

572. Fatty-Acid- Coenzyme A Ligase, EC 6.2.1.3
   ATP + CoA + Stearidonic Acid C18:4, N-3 => AMP + Diphosphate + Stearidonoyl Coenzyme A  (cytoplasm)
   Genes: ACSL1

573. Palmitoyl Coenzyme A Hydrolase, EC 3.1.2.2
   H2O + Stearidonoyl Coenzyme A => CoA + H+ + Stearidonic Acid C18:4, N-3  (cytoplasm)
   Genes: ACOT7 or ACOT2 or BAAT or ACOT4 or ACOT1 or ACOT6 or LOC344967

574. Long-Chain-Fatty-Acid---Coa Ligase, EC 6.2.1.3
   ATP + CoA + 8 H+ + Stearidonic Acid C18:4, N-3 => AMP + Diphosphate + Stearoyl Coenzyme A (N-C18:0 Coenzyme A)  (cytoplasm)
   Genes: ACSL4 or ACSL3 or ACSBG2 or SLC27A2 or ACSL1 or ACSL6 or ACSL5

575. Fatty-Acid- Coenzyme A Ligase, EC 6.2.1.3
   Arachidonate + ATP + CoA => AMP + Arachidonoyl Coenzyme A + Diphosphate  (cytoplasm)
   Genes: ACSL3 or ACSL1 or ACSL4 or ACSBG2
   Note: rev version  so additional rxn doesn't need to be added to "unload" AA NJ. Merged GPR from FACOAL204 and FACOAL204i - (May 2011) IT

576. Palmitoyl Coenzyme A Hydrolase, EC 3.1.2.2
   Arachidonoyl Coenzyme A + H2O => Arachidonate + CoA + H+  (cytoplasm)
   Genes: ACOT7 or ACOT2 or BAAT or ACOT4 or ACOT1 or ACOT6 or LOC344967

577. Fatty-Acid- Coenzyme A Ligase, EC 6.2.1.3
   ATP + CoA + Timnodonic Acid C20:5, N-3 => AMP + Diphosphate + Eicosa-5,8,11,14,17-All-Cis-Pentaenoyl Coenzyme A  (cytoplasm)
   Genes: ACSL1

578. Palmitoyl Coenzyme A Hydrolase, EC 3.1.2.2
   H2O + Eicosa-5,8,11,14,17-All-Cis-Pentaenoyl Coenzyme A => CoA + H+ + Timnodonic Acid C20:5, N-3  (cytoplasm)
   Genes: ACOT7 or ACOT2 or BAAT or ACOT4 or ACOT1 or ACOT6 or LOC344967

579. Fatty-Acid- Coenzyme A Ligase, EC 6.2.1.3
   Adrenic Acid + ATP + CoA => Adrenoyl Coenzyme A + AMP + Diphosphate  (cytoplasm)
   Genes: ACSL1

580. Palmitoyl Coenzyme A Hydrolase, EC 3.1.2.2
   Adrenoyl Coenzyme A + H2O => Adrenic Acid + CoA + H+  (cytoplasm)
   Genes: ACOT7 or ACOT2 or BAAT or ACOT4 or ACOT1 or ACOT6 or LOC344967

581. Fatty-Acid- Coenzyme A Ligase, EC 6.2.1.3
   ATP + CoA + (4Z,7Z,10Z,13Z,16Z)-Docosa-4,7,10,13,16-Pentaenoic Acid => AMP + (4Z,7Z,10Z,13Z,16Z)-Docosapentaenoyl Coenzyme A + Diphosphate  (cytoplasm)
   Genes: ACSL1

582. Palmitoyl Coenzyme A Hydrolase, EC 3.1.2.2
   (4Z,7Z,10Z,13Z,16Z)-Docosapentaenoyl Coenzyme A + H2O => CoA + (4Z,7Z,10Z,13Z,16Z)-Docosa-4,7,10,13,16-Pentaenoic Acid + H+  (cytoplasm)
   Genes: ACOT7 or ACOT2 or BAAT or ACOT4 or ACOT1 or ACOT6 or LOC344967

583. Fatty-Acid- Coenzyme A Ligase, EC 6.2.1.3
   ATP + CoA + Cervonic Acid, C22:6 N-3 => AMP + Cervonyl Coenzyme A + Diphosphate  (cytoplasm)
   Genes: ACSL1

584. Palmitoyl Coenzyme A Hydrolase, EC 3.1.2.2
   Cervonyl Coenzyme A + H2O => CoA + Cervonic Acid, C22:6 N-3 + H+  (cytoplasm)
   Genes: ACOT7 or ACOT2 or BAAT or ACOT4 or ACOT1 or ACOT6 or LOC344967

585. Fatty-Acid- Coenzyme A Ligase, EC 6.2.1.3
   ATP + CoA + 9Z,12Z,15Z,18Z-Tetracosatetraenoic Acid => AMP + Diphosphate + (9Z,12Z,15Z,18Z)-Tetracosatetraenoyl Coenzyme A  (cytoplasm)
   Genes: ACSL1

586. Palmitoyl Coenzyme A Hydrolase, EC 3.1.2.2
   H2O + (9Z,12Z,15Z,18Z)-Tetracosatetraenoyl Coenzyme A => CoA + H+ + 9Z,12Z,15Z,18Z-Tetracosatetraenoic Acid  (cytoplasm)
   Genes: ACOT7 or ACOT2 or BAAT or ACOT4 or ACOT1 or ACOT6 or LOC344967

587. Fatty-Acid- Coenzyme A Ligase, EC 6.2.1.3
   ATP + CoA + 6Z,9Z,12Z,15Z,18Z-Tetracosapentaenoic Acid => AMP + Diphosphate + Tetracosa-6,9,12,15,18-All-Cis-Pentaenoyl Coenzyme A  (cytoplasm)
   Genes: ACSL1

588. Palmitoyl Coenzyme A Hydrolase, EC 3.1.2.2
   H2O + Tetracosa-6,9,12,15,18-All-Cis-Pentaenoyl Coenzyme A => CoA + H+ + 6Z,9Z,12Z,15Z,18Z-Tetracosapentaenoic Acid  (cytoplasm)
   Genes: ACOT7 or ACOT2 or BAAT or ACOT4 or ACOT1 or ACOT6 or LOC344967

589. Fatty-Acid- Coenzyme A Ligase, EC 6.2.1.3
   ATP + CoA + 9Z,12Z,15Z,18Z,21Z-Tetracosapentaenoic Acid => AMP + Diphosphate + (9Z,12Z,15Z,18Z,21Z)-Tetracosapentaenoyl Coenzyme A  (cytoplasm)
   Genes: ACSL1

590. Palmitoyl Coenzyme A Hydrolase, EC 3.1.2.2
   H2O + (9Z,12Z,15Z,18Z,21Z)-Tetracosapentaenoyl Coenzyme A => CoA + H+ + 9Z,12Z,15Z,18Z,21Z-Tetracosapentaenoic Acid  (cytoplasm)
   Genes: ACOT7 or ACOT2 or BAAT or ACOT4 or ACOT1 or ACOT6 or LOC344967

591. Fatty-Acid- Coenzyme A Ligase, EC 6.2.1.3
   ATP + CoA + 6Z,9Z,12Z,15Z,18Z,21Z-Tetracosahexaenoic Acid => AMP + Diphosphate + Tetracosa-6,9,12,15,18,21-All-Cis-Hexaenoyl Coenzyme A  (cytoplasm)
   Genes: ACSL1

592. Palmitoyl Coenzyme A Hydrolase, EC 3.1.2.2
   H2O + Tetracosa-6,9,12,15,18,21-All-Cis-Hexaenoyl Coenzyme A => CoA + H+ + 6Z,9Z,12Z,15Z,18Z,21Z-Tetracosahexaenoic Acid  (cytoplasm)
   Genes: ACOT7 or ACOT2 or BAAT or ACOT4 or ACOT1 or ACOT6 or LOC344967

593. Fatty-Acid- Coenzyme A Ligase (N-C26:0), EC 6.2.1.3
   ATP + CoA + Cerotic Acid => AMP + Hexacosanoyl Coenzyme A + Diphosphate  (cytoplasm)
   Genes: ACSL1
   Note: cytoplasmic version -NJ

594. Palmitoyl Coenzyme A Hydrolase, EC 3.1.2.2
   H2O + Hexacosanoyl Coenzyme A => CoA + H+ + Cerotic Acid  (cytoplasm)
   Genes: ACOT7 or ACOT2 or BAAT or ACOT4 or ACOT1 or ACOT6 or LOC344967

595. Fatty Acid Activation (C16Br), Peroxisomal
   ATP + CoA + Phytanate => AMP + Phytanoyl Coenzyme A + Diphosphate  (peroxisome)
   Genes: SLC27A2

596. Peroxisomal Acyl Coenzyme A Thioesterase
   H2O + Phytanoyl Coenzyme A => CoA + H+ + Phytanate  (peroxisome)
   Genes: ACOT2

597. Palmitoyl Coenzyme A Hydrolase, EC 3.1.2.2
   Lauroyl Coenzyme A + H2O => CoA + Dodecanoic Acid + H+  (cytoplasm)
   Genes: ACOT7 or ACOT2 or BAAT or ACOT4 or ACOT1 or ACOT6 or LOC344967

Boundary reactions, cytoplasm, closed by default: Decenoyl Coenzyme A; Octenoyl Coenzyme A; Trans-Dodec-2-Enoyl Coenzyme A; Decadienoyl Coenzyme A; Octadecenoyl Coenzyme A; Tetradecadienoyl Coenzyme A; Tetradecenoyl Coenzyme A.